Pyrimidine metabolism - Bacillus thuringiensis BMB171
KEGG pathway btb00240
Organism: Bacillus thuringiensis BMB171 (Prokaryotes > Bacteria > Bacilli > Bacillus)
The steps and any description are KEGG's general ones. This genome's genes are matched to them by orthology.
Class: Metabolism > Nucleotide metabolism

Pyrimidine ribonucleotide biosynthesis, UMP => UDP/UTP,CDP/CTP (module M00052, complete in this genome)
1) UMP <=> UDP. ATP + UMP <=> ADP + UDP (R00158, EC 2.7.4.22). Catalysed by uridylate kinase: pyrH1 (BMB171_C1604), pyrH (BMB171_C3490).
2) UDP <=> UTP. ATP + UDP <=> ADP + UTP (R00156, EC 2.7.4.6). Catalysed by nucleoside-diphosphate kinase: ndk (BMB171_C1348).
3) UTP => CTP. ATP + UTP + Ammonia <=> ADP + Orthophosphate + CTP (R00571, EC 6.3.4.2). Catalysed by CTP synthase: pyrG (BMB171_C4934). Alternatively: ATP + UTP + L-Glutamine + H2O <=> ADP + Orthophosphate + CTP + L-Glutamate (R00573, EC 6.3.4.2). Catalysed by CTP synthase: pyrG.
4) CTP <=> CDP. ATP + CDP <=> ADP + CTP (R00570, EC 2.7.4.6). Catalysed by nucleoside-diphosphate kinase: ndk.

Deoxyribonucleotide biosynthesis, ADP/GDP/CDP/UDP => dATP/dGTP/dCTP/dUTP (module M00053, complete in this genome)
1) ADP => dADP. dADP + Thioredoxin disulfide + H2O <=> Thioredoxin + ADP (R02017, EC 1.17.4.1). Catalysed by ribonucleoside-diphosphate reductase alpha chain: BMB171_C1196; ribonucleoside-diphosphate reductase beta chain: nrdF (BMB171_C1197).
2) dADP => dATP. ATP + dADP <=> ADP + dATP (R01137, EC 2.7.4.6). Catalysed by nucleoside-diphosphate kinase: ndk.
3) New starting compound: GDP => dGDP. dGDP + Thioredoxin disulfide + H2O <=> GDP + Thioredoxin (R02019, EC 1.17.4.1). Catalysed by ribonucleoside-diphosphate reductase alpha chain: BMB171_C1196; ribonucleoside-diphosphate reductase beta chain: nrdF.
4) dGDP => dGTP. ATP + dGDP <=> ADP + dGTP (R01857, EC 2.7.4.6). Catalysed by nucleoside-diphosphate kinase: ndk.
5) New starting compound: CDP => dCDP. dCDP + Thioredoxin disulfide + H2O <=> Thioredoxin + CDP (R02024, EC 1.17.4.1). Catalysed by ribonucleoside-diphosphate reductase alpha chain: BMB171_C1196; ribonucleoside-diphosphate reductase beta chain: nrdF.
6) dCDP <=> dCTP. ATP + dCDP <=> ADP + dCTP (R02326, EC 2.7.4.6). Catalysed by nucleoside-diphosphate kinase: ndk.
7) New starting compound: UDP => dUDP. dUDP + Thioredoxin disulfide + H2O <=> Thioredoxin + UDP (R02018, EC 1.17.4.1). Catalysed by ribonucleoside-diphosphate reductase alpha chain: BMB171_C1196; ribonucleoside-diphosphate reductase beta chain: nrdF.
8) dUDP <=> dUTP. ATP + dUDP <=> ADP + dUTP (R02331, EC 2.7.4.6). Catalysed by nucleoside-diphosphate kinase: ndk.

De novo pyrimidine biosynthesis, glutamine (+ PRPP) => UMP (module M00051, partly present)
1) L-Glutamine => Carbamoyl phosphate. 2 ATP + L-Glutamine + HCO3- + H2O <=> 2 ADP + Orthophosphate + L-Glutamate + Carbamoyl phosphate (R00575, EC 6.3.5.5). Catalysed by carbamoyl-phosphate synthase large subunit: carB (BMB171_C3551); carbamoyl-phosphate synthase small subunit: BMB171_C3552.
2) Carbamoyl phosphate => N-Carbamoyl-L-aspartate. Carbamoyl phosphate + L-Aspartate <=> Orthophosphate + N-Carbamoyl-L-aspartate (R01397, EC 2.1.3.2). Catalysed by aspartate carbamoyltransferase catalytic subunit: pyrB (BMB171_C3554).
3) N-Carbamoyl-L-aspartate <=> (S)-Dihydroorotate. (S)-Dihydroorotate + H2O <=> N-Carbamoyl-L-aspartate (R01993, EC 3.5.2.3). Catalysed by dihydroorotase: pyrC (BMB171_C3553), BMB171_C4486.
4) (S)-Dihydroorotate <=> Orotate. (S)-Dihydroorotate + NAD+ <=> Orotate + H+ + NADH (R01869, EC 1.3.1.14). Catalysed by dihydroorotate dehydrogenase electron transfer subunit: pyrK (BMB171_C3550); dihydroorotate dehydrogenase (NAD+) catalytic subunit: pyrD (BMB171_C3549).
5) Orotate + 5-Phospho-alpha-D-ribose 1-diphosphate <=> Orotidine 5'-phosphate. Orotidine 5'-phosphate + Diphosphate <=> Orotate + 5-Phospho-alpha-D-ribose 1-diphosphate (R01870, EC 2.4.2.10). Catalysed by orotate phosphoribosyltransferase: pyrE (BMB171_C3547).
6) Orotidine 5'-phosphate => UMP. Orotidine 5'-phosphate <=> UMP + CO2 (R00965, EC 4.1.1.23). Catalysed by orotidine-5'-phosphate decarboxylase: pyrF (BMB171_C3548).

Pyrimidine deoxyribonucleotide biosynthesis, UDP => dTTP (module M00938, partly present)
1) UDP => dUDP. Reaction R02018 (BMB171_C1196, nrdF), as in step 7 of module M00053.
2) dUDP <=> dUTP. Reaction R02331 (ndk), as in step 8 of module M00053.
3) dUTP => dUMP. Reaction R02100. No gene is listed for this step.
4) dUMP => dTMP. dUMP + 5,10-Methylenetetrahydrofolate <=> Dihydrofolate + dTMP (R02101, EC 2.1.1.45). Catalysed by thymidylate synthase: thyA (BMB171_C1971).
5) dTMP => dTDP. ATP + dTMP <=> ADP + dTDP (R02094, EC 2.7.4.9). Catalysed by dTMP kinase: tmk (BMB171_C0025).
6) dTDP <=> dTTP. ATP + dTDP <=> ADP + dTTP (R02093, EC 2.7.4.6). Catalysed by nucleoside-diphosphate kinase: ndk.

Further reactions
* Uracil => UMP. UMP + Diphosphate <=> Uracil + 5-Phospho-alpha-D-ribose 1-diphosphate (R00966, EC 2.4.2.9). Catalysed by uracil phosphoribosyltransferase: upp (BMB171_C4912); pyrimidine operon attenuation protein / uracil phosphoribosyltransferase: pyrR (BMB171_C3556).
* UMP => Uridine. UMP + H2O <=> Uridine + Orthophosphate (R00963, EC 3.1.3.5). Catalysed by 5'-nucleotidase: BMB171_C3767; 5'-nucleotidase / UDP-sugar diphosphatase: BMB171_C2836.
* Uridine => UMP. ATP + Uridine <=> ADP + UMP (R00964, EC 2.7.1.48). Catalysed by uridine kinase: BMB171_C2690, udk (BMB171_C4042).
* Uridine => UMP. UTP + Uridine <=> UDP + UMP (R00967). Catalysed by uridine kinase: BMB171_C2690, udk.
* Uridine => UMP. GTP + Uridine <=> GDP + UMP (R00968, EC 2.7.1.48). Catalysed by uridine kinase: BMB171_C2690, udk.
* Uridine => UMP. ITP + Uridine <=> IDP + UMP (R00970). Catalysed by uridine kinase: BMB171_C2690, udk.
* Uridine <=> Uracil. Uridine + Orthophosphate <=> Uracil + alpha-D-Ribose 1-phosphate (R01876, EC 2.4.2.2). Catalysed by pyrimidine-nucleoside phosphorylase: pyn1 (BMB171_C1683), pyn2 (BMB171_C3750).
* Uridine => UMP. dGTP + Uridine <=> dGDP + UMP (R01880). Catalysed by uridine kinase: BMB171_C2690, udk.
* Uridine => UMP. dTTP + Uridine <=> dTDP + UMP (R02097). Catalysed by uridine kinase: BMB171_C2690, udk.
* Uridine => UMP. dCTP + Uridine <=> dCDP + UMP (R02327). Catalysed by uridine kinase: BMB171_C2690, udk.
* Uridine => UMP. dUTP + Uridine <=> dUDP + UMP (R02332). Catalysed by uridine kinase: BMB171_C2690, udk.
* dUMP => dUDP. ATP + dUMP <=> ADP + dUDP (R02098, EC 2.7.4.9). Catalysed by dTMP kinase: tmk.
* dUMP => Deoxyuridine. dUMP + H2O <=> Deoxyuridine + Orthophosphate (R02102, EC 3.1.3.5). Catalysed by 5'-nucleotidase: BMB171_C3767; 5'-nucleotidase / UDP-sugar diphosphatase: BMB171_C2836.
* Deoxyuridine => dUMP. ATP + Deoxyuridine <=> ADP + dUMP (R02099, EC 2.7.1.21). Catalysed by thymidine kinase: tdk (BMB171_C4927).
* Deoxyuridine <=> Uracil. Deoxyuridine + Orthophosphate <=> Uracil + 2-Deoxy-D-ribose 1-phosphate (R02484, EC 2.4.2.2). Catalysed by pyrimidine-nucleoside phosphorylase: pyn1, pyn2.
* dTMP => Thymidine. dTMP + H2O <=> Thymidine + Orthophosphate (R01569, EC 3.1.3.5). Catalysed by 5'-nucleotidase: BMB171_C3767; 5'-nucleotidase / UDP-sugar diphosphatase: BMB171_C2836.
* Thymidine => dTMP. ATP + Thymidine <=> ADP + dTMP (R01567, EC 2.7.1.21). Catalysed by thymidine kinase: tdk.
* Thymidine <=> Thymine + 2-Deoxy-D-ribose 1-phosphate. Thymidine + Orthophosphate <=> Thymine + 2-Deoxy-D-ribose 1-phosphate (R01570, EC 2.4.2.2). Catalysed by pyrimidine-nucleoside phosphorylase: pyn1, pyn2.
* dTTP => dTMP. dTTP + H2O <=> dTMP + Diphosphate (R11323, EC 3.6.1.-). Catalysed by nucleoside triphosphate pyrophosphatase: maF (BMB171_C4117).
* UTP => UMP. UTP + H2O <=> UMP + Diphosphate (R00662, EC 3.6.1.-). Catalysed by nucleoside triphosphate pyrophosphatase: maF.
* UTP => dUTP. UTP + Formate <=> dUTP + CO2 + H2O (R11635, EC 1.1.98.6). Catalysed by ribonucleoside-triphosphate reductase (formate): BMB171_C3278.
* CTP => CMP. CTP + H2O <=> CMP + Diphosphate (R00515, EC 3.6.1.-). Catalysed by nucleoside triphosphate pyrophosphatase: maF.
* Cytosine <=> Cytidine. Cytidine + Orthophosphate <=> Cytosine + alpha-D-Ribose 1-phosphate (R02296, EC 2.4.2.2). Catalysed by pyrimidine-nucleoside phosphorylase: pyn1, pyn2.
* Cytidine => CMP. ATP + Cytidine <=> ADP + CMP (R00513, EC 2.7.1.48). Catalysed by uridine kinase: BMB171_C2690, udk.
* CMP => Cytidine. CMP + H2O <=> Cytidine + Orthophosphate (R00511, EC 3.1.3.5). Catalysed by 5'-nucleotidase: BMB171_C3767; 5'-nucleotidase / UDP-sugar diphosphatase: BMB171_C2836.
* Cytidine => CMP. UTP + Cytidine <=> UDP + CMP (R00516). Catalysed by uridine kinase: BMB171_C2690, udk.
* CMP <=> CDP. ATP + CMP <=> ADP + CDP (R00512, EC 2.7.4.25). Catalysed by CMP/dCMP kinase: cmk (BMB171_C1330).
* dCMP => dUMP. dCMP + H2O <=> dUMP + Ammonia (R01663, EC 3.5.4.12). Catalysed by dCMP deaminase: comEB (BMB171_C3990).
* dCMP => Deoxycytidine. dCMP + H2O <=> Deoxycytidine + Orthophosphate (R01664, EC 3.1.3.5). Catalysed by 5'-nucleotidase: BMB171_C3767; 5'-nucleotidase / UDP-sugar diphosphatase: BMB171_C2836.
* Deoxycytidine => dCMP. ATP + Deoxycytidine <=> ADP + dCMP (R01666, EC 2.7.1.74). Catalysed by deoxyadenosine/deoxycytidine kinase: BMB171_C0014.
* dCMP <=> dCDP. ATP + dCMP <=> ADP + dCDP (R01665, EC 2.7.4.25). Catalysed by CMP/dCMP kinase: cmk.
* 2'-Deoxy-5-hydroxymethylcytidine-5'-diphosphate => 2'-Deoxy-5-hydroxymethylcytidine-5'-triphosphate. 2'-Deoxy-5-hydroxymethylcytidine-5'-diphosphate + ATP <=> 2'-Deoxy-5-hydroxymethylcytidine-5'-triphosphate + ADP (R00139, EC 2.7.4.6). Catalysed by nucleoside-diphosphate kinase: ndk.
* Deoxycytidine => Deoxyuridine. Deoxycytidine + H2O <=> Deoxyuridine + Ammonia (R02485, EC 3.5.4.5). Catalysed by cytidine deaminase: cdd1 (BMB171_C1684), cdd2 (BMB171_C3966).
* Cytidine => CMP. GTP + Cytidine <=> GDP + CMP (R00517, EC 2.7.1.48). Catalysed by uridine kinase: BMB171_C2690, udk.
* Cytidine => CMP. dATP + Cytidine <=> dADP + CMP (R01548). Catalysed by uridine kinase: BMB171_C2690, udk.
* Cytidine => Uridine. Cytidine + H2O <=> Uridine + Ammonia (R01878, EC 3.5.4.5). Catalysed by cytidine deaminase: cdd1, cdd2.
* Cytidine => CMP. dGTP + Cytidine <=> dGDP + CMP (R02091). Catalysed by uridine kinase: BMB171_C2690, udk.
* Cytidine => CMP. dCTP + Cytidine <=> dCDP + CMP (R02371). Catalysed by uridine kinase: BMB171_C2690, udk.
* Cytidine => CMP. dUTP + Cytidine <=> dUDP + CMP (R02372). Catalysed by uridine kinase: BMB171_C2690, udk.
* CTP => dCTP. CTP + Formate <=> dCTP + CO2 + H2O (R11636, EC 1.1.98.6). Catalysed by ribonucleoside-triphosphate reductase (formate): BMB171_C3278.
* 2',3'-Cyclic UMP => 3'-UMP. 2',3'-Cyclic UMP + H2O <=> 3'-UMP (R03538, EC 3.1.4.16). Catalysed by 2',3'-cyclic-nucleotide 2'-phosphodiesterase / 3'-nucleotidase: BMB171_C2450, BMB171_C3357, cpdB (BMB171_C3788); 2',3'-cyclic-nucleotide 2'-phosphodiesterase: BMB171_C3446.
* 3'-UMP => Uridine. 3'-UMP + H2O <=> Uridine + Orthophosphate (R01877, EC 3.1.3.6). Catalysed by 2',3'-cyclic-nucleotide 2'-phosphodiesterase / 3'-nucleotidase: BMB171_C2450, BMB171_C3357, cpdB.
* 2',3'-Cyclic CMP => 3'-CMP. 2',3'-Cyclic CMP + H2O <=> 3'-CMP (R03929, EC 3.1.4.16). Catalysed by 2',3'-cyclic-nucleotide 2'-phosphodiesterase / 3'-nucleotidase: BMB171_C2450, BMB171_C3357, cpdB; 2',3'-cyclic-nucleotide 2'-phosphodiesterase: BMB171_C3446.
* 3'-CMP => Cytidine. 3'-CMP + H2O <=> Cytidine + Orthophosphate (R02370, EC 3.1.3.6). Catalysed by 2',3'-cyclic-nucleotide 2'-phosphodiesterase / 3'-nucleotidase: BMB171_C2450, BMB171_C3357, cpdB.

Modules complete in this genome
* Pyrimidine ribonucleotide biosynthesis, UMP => UDP/UTP,CDP/CTP (M00052)
* Deoxyribonucleotide biosynthesis, ADP/GDP/CDP/UDP => dATP/dGTP/dCTP/dUTP (M00053)
